A KEGG organism pathway
Organism: Propioniciclava sp. MC1595 (Prokaryotes > Bacteria > Actinomycetota > Propioniciclava)
The steps and any description are KEGG's general ones. This genome's genes are matched to them by orthology.

Reaction sequence 1 (genes listed for only part of it):
(1) Acetyl-CoA => Malonyl-CoA. ATP + Acetyl-CoA + HCO3- <=> ADP + Orthophosphate + Malonyl-CoA (R00742, EC 6.4.1.2). Catalysed by acetyl-CoA/propionyl-CoA/long-chain acyl-CoA carboxylase, biotin carboxylase, biotin carboxyl carrier protein: J4N02_11685.
(2) Malonyl-CoA => Malonyl-[acyl-carrier protein]. Malonyl-CoA + Acyl-carrier protein <=> CoA + Malonyl-[acyl-carrier protein] (R01626, EC 2.3.1.39). Catalysed by [acyl-carrier-protein] S-malonyltransferase: J4N02_09620.
(3) From the substrate of step 1: Acetyl-CoA => Acetyl-[acyl-carrier protein]. Reaction R01624. No gene is listed for this step.
(4) Acetyl-[acyl-carrier protein] + Malonyl-[acyl-carrier protein] => Acetoacetyl-[acp]. Acetyl-[acyl-carrier protein] + Malonyl-[acyl-carrier protein] <=> Acetoacetyl-[acp] + CO2 + Acyl-carrier protein (R04355, EC 2.3.1.179). Catalysed by 3-oxoacyl-[acyl-carrier-protein] synthase II: fabF (J4N02_09635).
- Alternative to steps 3-4: Acetyl-CoA + Malonyl-[acyl-carrier protein] => Acetoacetyl-[acp]. Acetyl-CoA + Malonyl-[acyl-carrier protein] <=> Acetoacetyl-[acp] + CoA + CO2 (R10707, EC 2.3.1.180). Catalysed by 3-oxoacyl-[acyl-carrier-protein] synthase III: J4N02_09625.

Further reactions:
- Acetoacetyl-[acp] => (3R)-3-Hydroxybutanoyl-[acyl-carrier protein]. (3R)-3-Hydroxybutanoyl-[acyl-carrier protein] + NADP+ <=> Acetoacetyl-[acp] + NADPH + H+ (R04533, EC 1.1.1.100). Catalysed by 3-oxoacyl-[acyl-carrier protein] reductase: J4N02_04755, J4N02_06035, fabG (J4N02_11755), J4N02_11770.
- Butyryl-[acp] + Malonyl-[acyl-carrier protein] => 3-Oxohexanoyl-[acp]. Butyryl-[acp] + Malonyl-[acyl-carrier protein] <=> 3-Oxohexanoyl-[acp] + CO2 + Acyl-carrier protein (R04952, EC 2.3.1.179). Catalysed by 3-oxoacyl-[acyl-carrier-protein] synthase II: fabF.
- 3-Oxohexanoyl-[acp] => (3R)-3-Hydroxyhexanoyl-[acyl-carrier protein]. (3R)-3-Hydroxyhexanoyl-[acyl-carrier protein] + NADP+ <=> 3-Oxohexanoyl-[acp] + NADPH + H+ (R04953, EC 1.1.1.100). Catalysed by 3-oxoacyl-[acyl-carrier protein] reductase: J4N02_04755, J4N02_06035, fabG, J4N02_11770.
- Hexanoyl-[acp] + Malonyl-[acyl-carrier protein] => 3-Oxooctanoyl-[acp]. Hexanoyl-[acp] + Malonyl-[acyl-carrier protein] <=> 3-Oxooctanoyl-[acp] + CO2 + Acyl-carrier protein (R04957, EC 2.3.1.179). Catalysed by 3-oxoacyl-[acyl-carrier-protein] synthase II: fabF.
- 3-Oxooctanoyl-[acp] => (3R)-3-Hydroxyoctanoyl-[acyl-carrier protein]. (3R)-3-Hydroxyoctanoyl-[acyl-carrier protein] + NADP+ <=> 3-Oxooctanoyl-[acp] + NADPH + H+ (R04536, EC 1.1.1.100). Catalysed by 3-oxoacyl-[acyl-carrier protein] reductase: J4N02_04755, J4N02_06035, fabG, J4N02_11770.
- Octanoyl-[acp] + Malonyl-[acyl-carrier protein] => 3-Oxodecanoyl-[acp]. Octanoyl-[acp] + Malonyl-[acyl-carrier protein] <=> 3-Oxodecanoyl-[acp] + CO2 + Acyl-carrier protein (R04960, EC 2.3.1.179). Catalysed by 3-oxoacyl-[acyl-carrier-protein] synthase II: fabF.
- 3-Oxodecanoyl-[acp] => (3R)-3-Hydroxydecanoyl-[acyl-carrier protein]. (3R)-3-Hydroxydecanoyl-[acyl-carrier protein] + NADP+ <=> 3-Oxodecanoyl-[acp] + NADPH (R04534, EC 1.1.1.100). Catalysed by 3-oxoacyl-[acyl-carrier protein] reductase: J4N02_04755, J4N02_06035, fabG, J4N02_11770.
- Decanoyl-[acp] + Malonyl-[acyl-carrier protein] => 3-Oxododecanoyl-[acp]. Decanoyl-[acp] + Malonyl-[acyl-carrier protein] <=> 3-Oxododecanoyl-[acp] + CO2 + Acyl-carrier protein (R04963, EC 2.3.1.179). Catalysed by 3-oxoacyl-[acyl-carrier-protein] synthase II: fabF.
- 3-Oxododecanoyl-[acp] => (3R)-3-Hydroxydodecanoyl-[acyl-carrier protein]. (3R)-3-Hydroxydodecanoyl-[acyl-carrier protein] + NADP+ <=> 3-Oxododecanoyl-[acp] + NADPH + H+ (R04964, EC 1.1.1.100). Catalysed by 3-oxoacyl-[acyl-carrier protein] reductase: J4N02_04755, J4N02_06035, fabG, J4N02_11770.
- Dodecanoyl-[acyl-carrier protein] + Malonyl-[acyl-carrier protein] => 3-Oxotetradecanoyl-[acp]. Dodecanoyl-[acyl-carrier protein] + Malonyl-[acyl-carrier protein] <=> 3-Oxotetradecanoyl-[acp] + CO2 + Acyl-carrier protein (R04726, EC 2.3.1.179). Catalysed by 3-oxoacyl-[acyl-carrier-protein] synthase II: fabF.
- 3-Oxotetradecanoyl-[acp] => (3R)-3-Hydroxytetradecanoyl-[acyl-carrier protein]. (3R)-3-Hydroxytetradecanoyl-[acyl-carrier protein] + NADP+ <=> 3-Oxotetradecanoyl-[acp] + NADPH + H+ (R04566, EC 1.1.1.100). Catalysed by 3-oxoacyl-[acyl-carrier protein] reductase: J4N02_04755, J4N02_06035, fabG, J4N02_11770.
- Tetradecanoyl-[acp] + Malonyl-[acyl-carrier protein] => 3-Oxohexadecanoyl-[acp]. Tetradecanoyl-[acp] + Malonyl-[acyl-carrier protein] <=> 3-Oxohexadecanoyl-[acp] + CO2 + Acyl-carrier protein (R04968, EC 2.3.1.179). Catalysed by 3-oxoacyl-[acyl-carrier-protein] synthase II: fabF.
- 3-Oxohexadecanoyl-[acp] => (3R)-3-Hydroxypalmitoyl-[acyl-carrier protein]. (3R)-3-Hydroxypalmitoyl-[acyl-carrier protein] + NADP+ <=> 3-Oxohexadecanoyl-[acp] + NADPH + H+ (R04543, EC 1.1.1.100). Catalysed by 3-oxoacyl-[acyl-carrier protein] reductase: J4N02_04755, J4N02_06035, fabG, J4N02_11770.
- Palmitoyl-CoA => trans-Hexadec-2-enoyl-CoA. Palmitoyl-CoA + FAD <=> trans-Hexadec-2-enoyl-CoA + FADH2 (R01279, EC 1.3.3.6). Catalysed by acyl-CoA oxidase: J4N02_06020.
- (S)-3-Hydroxyhexadecanoyl-CoA <=> 3-Oxopalmitoyl-CoA. (S)-3-Hydroxyhexadecanoyl-CoA + NAD+ <=> 3-Oxopalmitoyl-CoA + NADH + H+ (R04737, EC 1.1.1.35). Catalysed by 3-hydroxyacyl-CoA dehydrogenase: J4N02_00510.
- Tetradecanoyl-CoA => trans-Tetradec-2-enoyl-CoA. Tetradecanoyl-CoA + FAD <=> trans-Tetradec-2-enoyl-CoA + FADH2 (R03990, EC 1.3.3.6). Catalysed by acyl-CoA oxidase: J4N02_06020.
- (S)-3-Hydroxytetradecanoyl-CoA <=> 3-Oxotetradecanoyl-CoA. (S)-3-Hydroxytetradecanoyl-CoA + NAD+ <=> 3-Oxotetradecanoyl-CoA + NADH (R04739, EC 1.1.1.35). Catalysed by 3-hydroxyacyl-CoA dehydrogenase: J4N02_00510.
- Lauroyl-CoA => 2-trans-Dodecenoyl-CoA. Lauroyl-CoA + FAD <=> 2-trans-Dodecenoyl-CoA + FADH2 (R03857, EC 1.3.3.6). Catalysed by acyl-CoA oxidase: J4N02_06020.
- (S)-3-Hydroxydodecanoyl-CoA <=> 3-Oxododecanoyl-CoA. (S)-3-Hydroxydodecanoyl-CoA + NAD+ <=> 3-Oxododecanoyl-CoA + NADH + H+ (R04741, EC 1.1.1.35). Catalysed by 3-hydroxyacyl-CoA dehydrogenase: J4N02_00510.
- Decanoyl-CoA => trans-Dec-2-enoyl-CoA. Decanoyl-CoA + FAD <=> trans-Dec-2-enoyl-CoA + FADH2 (R04754, EC 1.3.3.6). Catalysed by acyl-CoA oxidase: J4N02_06020.
- (S)-Hydroxydecanoyl-CoA <=> 3-Oxodecanoyl-CoA. (S)-Hydroxydecanoyl-CoA + NAD+ <=> 3-Oxodecanoyl-CoA + NADH + H+ (R04743, EC 1.1.1.35). Catalysed by 3-hydroxyacyl-CoA dehydrogenase: J4N02_00510.
- Octanoyl-CoA => trans-Oct-2-enoyl-CoA. Octanoyl-CoA + FAD <=> trans-Oct-2-enoyl-CoA + FADH2 (R03777, EC 1.3.3.6). Catalysed by acyl-CoA oxidase: J4N02_06020.
- (S)-3-Hydroxyoctanoyl-CoA <=> 3-Oxooctanoyl-CoA. (S)-3-Hydroxyoctanoyl-CoA + NAD+ <=> 3-Oxooctanoyl-CoA + NADH + H+ (R04745, EC 1.1.1.35). Catalysed by 3-hydroxyacyl-CoA dehydrogenase: J4N02_00510.
- Hexanoyl-CoA => trans-Hex-2-enoyl-CoA. Hexanoyl-CoA + FAD <=> trans-Hex-2-enoyl-CoA + FADH2 (R04751, EC 1.3.3.6). Catalysed by acyl-CoA oxidase: J4N02_06020.
- (S)-Hydroxyhexanoyl-CoA <=> 3-Oxohexanoyl-CoA. (S)-Hydroxyhexanoyl-CoA + NAD+ <=> 3-Oxohexanoyl-CoA + NADH + H+ (R04748, EC 1.1.1.35). Catalysed by 3-hydroxyacyl-CoA dehydrogenase: J4N02_00510.
- 3-Oxohexanoyl-CoA <=> Butanoyl-CoA + Acetyl-CoA. Acetyl-CoA + Butanoyl-CoA <=> CoA + 3-Oxohexanoyl-CoA (R01177, EC 2.3.1.9). Catalysed by acetyl-CoA C-acetyltransferase: J4N02_06030, J4N02_15010, J4N02_15285.
- Butanoyl-CoA <=> Crotonoyl-CoA. Butanoyl-CoA + FAD <=> FADH2 + Crotonoyl-CoA (R01175, EC 1.3.3.6). Catalysed by acyl-CoA oxidase: J4N02_06020.
- (S)-3-Hydroxybutanoyl-CoA <=> Acetoacetyl-CoA. (S)-3-Hydroxybutanoyl-CoA + NAD+ <=> Acetoacetyl-CoA + NADH + H+ (R01975, EC 1.1.1.35). Catalysed by 3-hydroxyacyl-CoA dehydrogenase: J4N02_00510.
- Acetoacetyl-CoA <=> Acetyl-CoA. 2 Acetyl-CoA <=> CoA + Acetoacetyl-CoA (R00238, EC 2.3.1.9). Catalysed by acetyl-CoA C-acetyltransferase: J4N02_06030, J4N02_15010, J4N02_15285.
- (6Z,9Z,12Z,15Z,18Z,21Z)-Tetracosahexaenoyl-CoA => (2E,6Z,9Z,12Z,15Z,18Z,21Z)-Tetracosaheptaenoyl-CoA. (6Z,9Z,12Z,15Z,18Z,21Z)-Tetracosahexaenoyl-CoA + Oxygen <=> (2E,6Z,9Z,12Z,15Z,18Z,21Z)-Tetracosaheptaenoyl-CoA + Hydrogen peroxide (R07934, EC 1.3.3.6). Catalysed by acyl-CoA oxidase: J4N02_06020.
- (6Z,9Z,12Z,15Z,18Z)-Tetracosapentaenoyl-CoA => (2E,6Z,9Z,12Z,15Z,18Z)-Tetracosahexaenoyl-CoA. (6Z,9Z,12Z,15Z,18Z)-Tetracosapentaenoyl-CoA + Oxygen <=> (2E,6Z,9Z,12Z,15Z,18Z)-Tetracosahexaenoyl-CoA + Hydrogen peroxide (R07950, EC 1.3.3.6). Catalysed by acyl-CoA oxidase: J4N02_06020.
- Hexadecanoic acid => Palmitoyl-CoA. ATP + Hexadecanoic acid + CoA <=> AMP + Palmitoyl-CoA + Diphosphate (R01280, EC 6.2.1.3). Catalysed by long-chain-fatty-acid---CoA ligase: J4N02_01385, J4N02_06105, J4N02_10755, J4N02_13850.
- Hexadecanoyl-[acp] => 3-Oxostearoyl-[acp]. Hexadecanoyl-[acp] + Malonyl-[acyl-carrier protein] <=> 3-Oxostearoyl-[acp] + Acyl-carrier protein + CO2 (R07762, EC 2.3.1.179). Catalysed by 3-oxoacyl-[acyl-carrier-protein] synthase II: fabF.
- 3-Oxostearoyl-[acp] => (3R)-3-Hydroxyoctadecanoyl-[acyl-carrier protein]. 3-Oxostearoyl-[acp] + NADPH + H+ <=> (3R)-3-Hydroxyoctadecanoyl-[acyl-carrier protein] + NADP+ (R07763, EC 1.1.1.100). Catalysed by 3-oxoacyl-[acyl-carrier protein] reductase: J4N02_04755, J4N02_06035, fabG, J4N02_11770.
- Links Stearoyl-CoA and Oleoyl-CoA. Stearoyl-CoA + NADPH + H+ + Oxygen <=> Oleoyl-CoA + NADP+ + 2 H2O (R12048, EC 1.14.19.-). Catalysed by NADPH-dependent stearoyl-CoA 9-desaturase: J4N02_12710; stearoyl-CoA 9-desaturase NADPH oxidoreductase: J4N02_12705.

The pathway described above: Fatty acid metabolism - Propioniciclava sp. MC1595
KEGG pathway brt01212
Class: Pathway map

Modules complete in this genome:
- beta-Oxidation, acyl-CoA synthesis (M00086)
